Gut microbiome atlas model msp_0668, a genome-scale metabolic model of Coprococcus sp. CAG:782 (metagenomic species pangenome msp_0668): subsystems with one or two reactions
The model file names no subsystems; reactions are grouped by the subsystem or pathway that their identifiers have in BiGG, VMH, KEGG or MetaCyc, so a group may be only a fragment of its pathway.

(aminomethyl)phosphonate degradation
- H2O + PPi => 2 Phosphate + 2 H+ in the cytosol. Pyrophosphate phosphohydrolase (EC 3.6.1.1), no gene assigned.

pyruvate fermentation to acetate and lactate I
- NAD + CoA + Pyruvate => NADH + CO2 + Acetyl-CoA in the cytosol. pyruvate:NAD+ 2-oxidoreductase (CoA-acetylating) (EC 1.2.4.1, 1.8.1.4, 2.3.1.12, 1.2.1.51), no gene assigned.

superoxide radicals degradation
- 2 O2- => O2 + H2O2 in the cytosol. Superoxide:superoxide oxidoreductase (EC 1.15.1.1), no gene assigned.

superpathway of chorismate metabolism
- H2O + GTP => Formate + H+ + 7,8-Dihydroneopterin 3'-triphosphate in the cytosol. GTP 7,8-8,9-dihydrolase (EC 3.5.4.16), no gene assigned.

S-methyl-5-thio-alpha-D-ribose 1-phosphate degradation II
- MTTL + O-Acetyl-L-homoserine => Acetate + L-Methionine + H+ in the cytosol. O-Acetyl-L-homoserine acetate-lyase (adding methanethiol) (EC 2.5.1.49, 4.2.99.10), no gene assigned.

Phosphonate and phosphinate metabolism
- Pyruvate + Ciliatine <=> L-Alanine + Phosphonoacetaldehyde in the cytosol. (2-Aminoethyl)phosphonate:pyruvate aminotransferase (EC 2.6.1.37), no gene assigned.
- H2O + Phosphonoacetaldehyde => Phosphate + Acetaldehyde in the cytosol. 2-Phosphonoacetaldehyde phosphonohydrolase (EC 3.11.1.1), no gene assigned.

beta-alanine biosynthesis II
- ATP + CoA + H+ + Propionate => PPi + AMP + Propionyl-CoA in the cytosol. Propanoate:CoA ligase (AMP-forming) (EC 6.2.1.17, 6.2.1.1), no gene assigned.

glycerol degradation V
- Phosphoenolpyruvate + Glycerone => Pyruvate + Glycerone-phosphate in the cytosol. Phosphoenolpyruvate:glycerone phosphotransferase (EC 2.7.1.121), no gene assigned.

Carbon fixation in photosynthetic organisms
- D-fructose-6-phosphate + Glyceraldehyde3-phosphate <=> D-Xylulose5-phosphate + D-Erythrose4-phosphate in the cytosol. D-Fructose 6-phosphate:D-glyceraldehyde-3-phosphate glycolaldehyde (EC 2.2.1.1), no gene assigned.
- Sedoheptulose 1,7-bisphosphate <=> Glycerone-phosphate + D-Erythrose4-phosphate in the cytosol. Sedoheptulose 1,7-bisphosphate D-glyceraldehyde-3-phosphate-lyase (EC 4.1.2.13), no gene assigned.

Biotin metabolism
- PPi + Biotinyl-5-AMP => ATP + H+ + BIOT in the cytosol. Biotin:CoA ligase (AMP-forming) (EC 6.2.1.11, 6.3.4.9, 6.3.4.10, 6.3.4.11, 6.3.4.15), no gene assigned.
- Biotinyl-5-AMP + Apo-[carboxylase] => AMP + Holo-[carboxylase] in the cytosol. Biotinyl-5'-AMP:apo-[carboxylase] ligase (AMP-forming) (EC 6.3.4.9, 6.3.4.10, 6.3.4.11, 6.3.4.15), no gene assigned.

Fatty acid elongation
- CoA + 3-Oxohexanoyl-CoA => Acetyl-CoA + Butyryl-CoA in the cytosol. Acetyl-CoA:acetyl-CoA C-acetyltransferase (EC 2.3.1.9, 2.3.1.16), no gene assigned.
- H2O + Palmitoyl-CoA => CoA + H+ + Palmitate in the cytosol. Palmitoyl-CoA hydrolase (EC 3.1.2.2, 3.1.2.22), no gene assigned.

Inositol phosphate metabolism
- H2O + Inositol 1-phosphate => Phosphate + H+ + L-Inositol in the cytosol. myo-Inositol 1-phosphate phosphahydrolase (EC 3.1.3.25), no gene assigned.
- H2O + Inositol 4-phosphate => Phosphate + H+ + L-Inositol in the cytosol. myo-Inositol 4-phosphate phosphahydrolase (EC 3.1.3.25), no gene assigned.

Aminobenzoate degradation
- H2O + Benzoyl phosphate => Phosphate + 2 H+ + Benzoate in the cytosol. Benzoyl phosphate phosphohydrolase (EC 3.6.1.7), no gene assigned.
- 2 H2O + Cyanobenzene <=> NH3 + Benzoate in the cytosol. Nitrile aminohydrolase (EC 3.5.5.1), no gene assigned.

succinoglycan biosynthesis
- UDP-galactose + Undecaprenylphosphate <=> UMP + alpha-D-Galactosyl-diphosphoundecaprenol in the cytosol. UDP galactose:undecaprenyl-phosphate galactose phosphotransferase (EC 2.7.8.6), no gene assigned.

sedoheptulose bisphosphate bypass
- ATP + Sedoheptulose7-phosphate => ADP + Sedoheptulose 1,7-bisphosphate in the cytosol. ATP:Sedoheptulose 7-phosphate 1-phosphotransferase (EC 2.7.1.11), no gene assigned.

L-lysine biosynthesis I
- Pyruvate + L-Aspartate4-semialdehyde => 2 H2O + H+ + Dihydrodipicolinate in the cytosol. L-Aspartate-4-semialdehyde hydro-lyase (adding pyruvate and (EC 4.2.1.52), no gene assigned.

C5-Branched dibasic acid metabolism
- ATP + CoA + Itaconate <=> ADP + Phosphate + Itaconyl-CoA in the cytosol. Itaconate:CoA ligase (ADP-forming) (EC 6.2.1.5), no gene assigned.
- Succinyl-CoA + Itaconate <=> Succinate + Itaconyl-CoA in the cytosol. Succinyl-CoA:citramalate CoA-transferase (EC 2.8.3.7), no gene assigned.

methylglyoxal degradation VI
- NADH + H+ + D-Lactaldehyde => NAD + (R)-1,2-Propanediol in the cytosol. (R)-Propane-1,2-diol:NAD+ oxidoreductase (EC 1.1.1.77), no gene assigned.

Tryptophan metabolism
- 2 H2O + 3-Indoleacetonitrile <=> NH3 + Indoleacetate in the cytosol. 3-Indoleacetonitrile aminohydrolase (EC 3.5.5.1), no gene assigned.

superpathway of seleno-compound metabolism
- O-Acetyl-L-serine + Selenide <=> Acetate + H+ + Selenocysteine in the cytosol. O3-Acetyl-L-serine acetate-lyase (adding hydrogen sulfide) (EC 2.5.1.47), no gene assigned.

Caprolactam degradation
- H2O + 2-Oxepanone => H+ + 6-Hydroxyhexanoate in the cytosol. epsilon-Caprolactone lactonohydrolase (EC 3.1.1.17), no gene assigned.

D-Arginine and D-ornithine metabolism
- H2O + NADP + 2,4-Diaminopentanoate <=> NADPH + NH3 + H+ + 2-Amino-4-oxopentanoate in the cytosol. D-threo-2,4-diaminopentanoate:NADP+ oxidoreductase(phosphorylating) (EC 1.2.1.12, 1.4.1.12), no gene assigned.

enterobacterial common antigen biosynthesis
- 2-Oxoglutarate + dTDP-4-amino-4,6-dideoxy-D-galactose => L-Glutamate + dTDP-4-oxo-6-deoxy-D-glucose in the cytosol. dTDP-4-amino-4,6-dideoxy-D-galactose:2-oxoglutarate aminotransferase (EC 2.6.1.59, 2.6.1.33), no gene assigned.
- UDP-N-acetylglucosamine + Undecaprenylphosphate <=> UMP + Undecaprenyl diphospho N-acetyl-glucosamine in the cytosol. UDP-N-acetylglucosamine:undecaprenylphosphate N-acetylglucosamine -1-phosphate transferase (EC 2.7.8.33), no gene assigned.

lactose degradation II
- H2O + 3-Ketolactose => beta-D-Glucose + 3-Keto-beta-D-galactose in the cytosol. 3-Ketolactose galactohydrolase (EC 3.2.1.23), no gene assigned.

Phenylpropanoid biosynthesis
- H2O + beta-D-Glucosyl-2-coumarinate => D-Glucose + 2-Coumarinate in the cytosol. beta-D-Glucosyl-2-coumarinate glucohydrolase (EC 3.2.1.21), no gene assigned.
- S-Adenosyl-L-methionine + 5-Hydroxyferuloyl-CoA <=> S-Adenosyl-homocysteine + H+ + Sinapoyl-CoA in the cytosol. S-adenosyl-L-methionine:caffeoyl-CoA 3-O-methyltransferase (EC 2.1.1.104), no gene assigned.

acetyl-CoA fermentation to butanoate II
- NADPH + H+ + Acetoacetyl-CoA => NADP + 3-Hydroxybutanoyl-CoA in the cytosol. (S)-3-Hydroxybutanoyl-CoA:NADP+ oxidoreductase (EC 1.1.1.157), no gene assigned.

Butirosin and neomycin biosynthesis
- NADH + FMN + H+ => NAD + FMNH2 in the cytosol. FMNH2:NAD+ oxidoreductase (EC 1.5.1.29), no gene assigned.
- NADPH + FMN + H+ => NADP + FMNH2 in the cytosol. FMNH2:NADP+ oxidoreductase (EC 1.5.1.29), no gene assigned.

Biosynthesis of ansamycins
- ribose-5-phosphate + Aminofructose 6-phosphate => Sedoheptulose7-phosphate + Iminoerythrose 4-phosphate in the cytosol. sedoheptulose-7-phosphate:D-glyceraldehyde-3-phosphate (EC 2.2.1.1), no gene assigned.

Metabolism of xenobiotics by cytochrome P450
- NADP + 1,2-Dihydronaphthalene-1,2-diol => NADPH + H+ + 1,2-Naphthalenediol in the cytosol. 1,2-Dihydronaphthalene-1,2-diol dehydrogenase (EC 1.3.1.20), no gene assigned.

adenosylcobalamin biosynthesis II (aerobic)
- S-Adenosyl-homocysteine + H+ + Precorrin 2 => S-Adenosyl-L-methionine + Precorrin 1 in the cytosol. S-adenosyl-L-methionine:precorrin-1 C-methyltransferase (EC 2.1.1.107), no gene assigned.
- S-Adenosyl-homocysteine + H+ + Precorrin 1 => S-Adenosyl-L-methionine + UroporphyrinogenIII in the cytosol. S-adenosyl-L-methionine:uroporphyrinogen-III C-methyltransferase (EC 2.1.1.107), no gene assigned.

long-chain fatty acid activation
- ATP + CoA + H+ + Myristic acid => PPi + AMP + Myristoyl-CoA in the cytosol. fatty-acid--CoA ligase (tetradecanoate) (EC 6.2.1.3), no gene assigned.

hydrogen oxidation II (aerobic, NAD)
- NAD + H2 => NADH + H+ in the cytosol. Hydrogen:NAD+ oxidoreductase (EC 1.12.1.2), no gene assigned.

N-Glycan biosynthesis
- GDP-mannose + Dolichyl phosphate <=> GDP + Dolichyl phosphate D-mannose in the cytosol. GDPmannose:dolichyl-phosphate O-beta-D-mannosyltransferase (EC 2.4.1.83), no gene assigned.

S-adenosyl-L-methionine cycle I
- S-Ribosylhomocysteine => Homocysteine + 4-5-dihydroxy-2-3-pentanedione in the cytosol. S-(5-deoxy-D-ribos-5-yl)-L-homocysteine homocysteine-lyase (EC 4.4.1.21), no gene assigned.

Ether lipid metabolism
- Acyl-CoA + 1-Alkyl-sn-glycero-3-phosphate => CoA + 2-Acyl-1-alkyl-sn-glycero-3-phosphate in the cytosol. Acetyl-CoA:1-alkyl-sn-glycero-3-phosphate 2-O-acetyltransferase (EC 2.3.1.51), no gene assigned.

Glycosphingolipid biosynthesis - ganglio series
- H2O + GM2 => N-Acetyl-D-chondrosamine + GM3 in the cytosol. N-Acetyl-D-galactosaminyl-(N-acetylneuraminyl)-D-galactosyl-D- (EC 3.2.1.52), no gene assigned.

hydrogen oxidation III (anaerobic, NADP)
- NADP + H2 => NADPH + H+ in the cytosol. hydrogen:NADP+ oxidoreductase (EC 1.12.1.2), no gene assigned.

UREA CYCLE
- 2 ATP + NH3 + H2CO3 => 2 ADP + Phosphate + H+ + Carbamoylphosphate in the cytosol. rxn07456 (EC 6.3.5.5), no gene assigned.

vancomycin resistance I
- H2O + Ala-Ala <=> 2 D-Alanine in the cytosol. D-Ala-D-Ala dipeptidase (EC 3.4.13.22, 3.4.17.14), no gene assigned.

Ascorbate and aldarate metabolism
- H2O + L-Galactose 1-phosphate => Phosphate + H+ + L-Galactose in the cytosol. rxn07489 (EC 3.1.3.-), no gene assigned.

Styrene degradation
- NH3 + PACT => 2 H2O + H+ + Benzyl cyanide in the cytosol. phenylacetonitrile aminohydrolase (EC 3.5.5.1), no gene assigned.

superpathway of fatty acid biosynthesis II (plant)
- NADH + H+ + (2E)-Hexadecenoyl-[acp] => NAD + Palmitoyl-ACP in the cytosol. enoyl-[acyl-carrier-protein] reductase (NADH) (n-C16:0) (EC 1.3.1.9), no gene assigned.
- H2O + Palmitoyl-ACP => H+ + Palmitate + ACP in the cytosol. fatty-acyl-ACP hydrolase (EC 3.1.2.14), no gene assigned.

superpathway of branched chain amino acid biosynthesis
- NADPH + H+ + 2-Aceto-2-hydroxybutanoate => NADP + 2,3-Dihydroxy-3-methylvalerate in the cytosol. ketol-acid reductoisomerase (2-Acetolactate) (EC 1.1.1.86), no gene assigned.

superpathway of methylglyoxal degradation
- D-Lactate + Ubiquinone-8 => Pyruvate + Ubiquinol-8 in the cytosol. D-lactate dehydrogenase (EC 1.1.2.4), no gene assigned.

superpathway of phospholipid biosynthesis I (bacteria)
- Glycerol-3-phosphate + strcoa => CoA + 1-octadecanoyl-sn-glycerol 3-phosphate in the cytosol. stearoyl-glycerol-3-phosphate O-acyltransferase (EC 2.3.1.15), no gene assigned.

fructoselysine and psicoselysine degradation
- ATP + fructoselysine => ADP + Fructoselysine 6-phosphate in the cytosol. rxn11510 (EC 2.7.1.-), no gene assigned.

Geraniol degradation
- ATP + H2CO3 + Geranoyl-CoA <=> ADP + Phosphate + H+ + Isohexenyl-glutaconyl-CoA in the cytosol. geranoyl-CoA:carbon-dioxide ligase (ADP-forming) (EC 6.4.1.5), no gene assigned.

sulfide oxidation III (persulfide dioxygenase)
- H2O + O2 + S-Sulfanylglutathione => GSH + Sulfite in the cytosol. S-sulfanylglutathione:oxygen oxidoreductase (EC 1.13.11.18), no gene assigned.

ketogluconate metabolism
- NADP + L-Sorbosonate <=> NADPH + H+ + 2,5-diketo-D-gluconate in the cytosol. 2-dehydro-L-idonate:NADP+ 5-oxidoreductase (EC 1.1.1.274), no gene assigned.

Limonene and pinene degradation
- H2O + (4S,7R)-4-Isopropenyl-7-methyl-2-oxo-oxepanone => (3S)-6-Hydroxy-3-isopropenyl-heptanoate in the cytosol. 4-isopropenyl-7-methyloxepan-2-one lactonohydrolase (EC 3.1.1.83), no gene assigned.

ATP biosynthesis
- ADP [cytosol] + Phosphate [cytosol] + 4 H+ [extracellularC] => H2O [cytosol] + ATP [cytosol] + 3 H+ [cytosol]. ATP synthase (four protons for one ATP) (periplasm) (EC 3.6.3.14, 7.1.2.2), no gene assigned.

L-leucine degradation I
- ADP + Phosphate + Isovaleryl-CoA => ATP + CoA + Isovaleric acid in the cytosol. 4-Methyl-2-oxopentanoate:NAD+ oxidoreductase (EC 1.2.1.25), no gene assigned.